One subsystem of Oribacterium_sp._P6A1_[OrispP6A1_FD]-draft (thh32/MiMiC2), a genome-scale metabolic model of Oribacterium sp. P6A1: 9 reactions and 8 genes.

1. (S)-malate:NAD+ oxidoreductase (decarboxylating), EC 1.1.1.38
   NAD + L-Malate -> CO2 + Pyruvate + NADH  (cytosol)
   Genes: scaffold00008_88329_87169

2. ATP:pyruvate,water phosphotransferase, EC 2.7.9.2
   H2O + Pyruvate + ATP -> Phosphate + 3 H+ + AMP + Phosphoenolpyruvate  (cytosol)
   Genes: scaffold00002_285587_288220

3. 2-phospho-D-glycerate hydro-lyase (phosphoenolpyruvate-forming), EC 4.2.1.11
   2-Phospho-D-glycerate <-> H2O + Phosphoenolpyruvate  (cytosol)
   Genes: scaffold00007_46844_45588

4. (S)-Malate:NADP+ oxidoreductase(oxaloacetate-decarboxylating), EC 1.1.1.40
   L-Malate + NADP -> CO2 + Pyruvate + NADPH  (cytosol)
   Genes: scaffold00008_88329_87169

5. oxaloacetate carboxy-lyase (pyruvate-forming), EC 4.1.1.112, 4.1.1.3, 7.2.4.2
   H+ + Oxaloacetate -> CO2 + Pyruvate  (cytosol)
   Genes: scaffold00013_69639_71045 or scaffold00008_88329_87169

6. D-Glyceraldehyde-3-phosphate:NAD+ oxidoreductase(phosphorylating), EC 1.2.1.12
   Phosphate + NAD + Glyceraldehyde3-phosphate <-> H+ + NADH + 1,3-Bisphospho-D-glycerate  (cytosol)
   Genes: scaffold00002_219717_220718 or scaffold00017_2524_1526

7. ATP:3-phospho-D-glycerate 1-phosphotransferase, EC 2.7.2.3
   ATP + 3-Phosphoglycerate <-> ADP + 1,3-Bisphospho-D-glycerate  (cytosol)
   Genes: scaffold00002_220966_222168

8. 2-Phospho-D-glycerate 2,3-phosphomutase, EC 5.4.2.12
   2-Phospho-D-glycerate <-> 3-Phosphoglycerate  (cytosol)
   Genes: scaffold00002_242673_244217

9. 3-Phospho-D-erythronate hydro-lyase, EC 4.2.1.11
   3-Phospho-D-erythronate <-> H2O + Phosphoenol-4-deoxy-3-tetrulosonate  (cytosol)
   Genes: scaffold00007_46844_45588

Subsystem: gluconeogenesis I